SRR9206439.asm1 (Gibbons-Lab/2021_microbiome_course_data): Alternate Carbon and Nitrogen source, Amines and Polyamines Metabolism
Organism: an organism or community that the file does not name
6 reactions and 1 gene.
The model file names no subsystems; reactions are grouped by the subsystem or pathway that their identifiers have in BiGG, VMH, KEGG or MetaCyc, so a group may be only a fragment of its pathway.

reaction | equation | compartment | EC | gene rule | PMID
Betaine-aldehyde dehydrogenase | Betaine aldehyde + H2O + NADP+ => Glycine betaine + 2 H+ + NADPH | cytosol | 1.2.1.8 | - | -
CHOLINE-SULFATASE-RXN | Choline sulfate + H2O => Choline + H+ + Sulfate | cytosol | 3.1.6.6 | k141_36_91 | -
Carnitine 3 dehydrogenase | L-Carnitine + NAD+ => 3 dehydrocarnitine + H+ + NADH | cytosol | - | - | -
3 oxoacid CoA transferase  Succinyl CoA dehydrocarnitine | 3 dehydrocarnitine + Succinyl-CoA => 3 dehydrocarnitine coenzyme A + Succinate | cytosol | - | - | -
Glycine betaine CoA C acetyltransferase | CoA + 3 dehydrocarnitine coenzyme A <=> Acetyl-CoA + Glycine betaine coenzyme A | cytosol | - | - | -
Glycine betaine CoA thioesterase | Glycine betaine coenzyme A + H2O => CoA + Glycine betaine + H+ | cytosol | - | - | -